One subsystem of 2702.185 (emmamglass/bacterialvaginosis_interactions), a genome-scale metabolic model of Gardnerella vaginalis: 34 reactions and 36 genes.
The model file names no subsystems; reactions are grouped by the subsystem or pathway that their identifiers have in BiGG, VMH, KEGG or MetaCyc, so a group may be only a fragment of its pathway.
The model names genes by KEGG entries, such as gvg:HMPREF0421_20757. These are probably homologs, not this organism's own genes.

1. CARBPSYN-RXN, EC 6.3.5.5
   H2CO3 + H2O + 2 ATP + L-Glutamine -> Carbamoylphosphate + 2 ADP + Phosphate + L-Glutamate + 2 H+  (cytosol)
   Genes: gvg:HMPREF0421_20757 or gvg:HMPREF0421_20758

2. ASPCARBTRANS-RXN, EC 2.1.3.2
   L-Aspartate + Carbamoylphosphate -> Phosphate + H+ + N-Carbamoyl-L-aspartate  (cytosol)
   Genes: gvg:HMPREF0421_20748

3. Dihydroorotase, EC 3.5.2.3
   N-Carbamoyl-L-aspartate + H+ <-> H2O + S-Dihydroorotate  (cytosol)
   Genes: sdi:SDIMI_v3c05050 or gvg:HMPREF0421_20749

4. (S)-dihydroorotate:quinone oxidoreductase, EC 1.3.5.2
   S-Dihydroorotate + Chinone <-> Orotate + Quinol  (cytosol)
   Genes: bla:BLA_0559 or gvg:HMPREF0421_20395

5. (S)-Dihydroorotate:Nad+ Oxidoreductase, EC 1.3.1.14, 1.3.3.2
   NAD + S-Dihydroorotate <-> NADH + H+ + Orotate  (cytosol)
   Genes: tsu:Tresu_2513 or gvg:HMPREF0421_20752

6. OPRT, EC 2.4.2.10
   Orotidylic acid + PPi + H+ <-> PRPP + Orotate  (cytosol)
   Genes: bla:BLA_0674 or gva:HMPREF0424_0921

7. UMP diphosphorylase, EC 2.4.2.9
   Uracil + PRPP -> PPi + H+ + UMP  (cytosol)
   Genes: gvg:HMPREF0421_20089

8. Rxnqt-4150, EC 3.1.3.5
   H2O + UMP -> Phosphate + Uridine  (cytosol)
   Genes: bih:BIP78_1623

9. Uridine:Phosphate Alpha-D-Ribosyltransferase, EC 2.4.2.2, 2.4.2.3
   Uridine + Phosphate <-> Uracil + Ribose 1-phosphate  (cytosol)
   Genes: psyt:DSAG12_03462

10. 5,6-Dihydrouracil:NAD+ oxidoreductase, EC 1.3.1.1
   Hydrouracil + NAD <-> Uracil + NADH + H+  (cytosol)
   Genes: xba:C7S18_03365

11. deoxyuridine:orthophosphate 2-deoxy-D-ribosyltransferase, EC 2.4.2.1, 2.4.2.23, 2.4.2.3
   Deoxyuridine + Phosphate <-> deoxyribose-1-phosphate + Uracil  (cytosol)
   Genes: psyt:DSAG12_03462

12. dUTP:uridine 5'-phosphotransferase, EC 2.7.1.48
   Uridine + dUTP <-> H+ + UMP + dUDP  (cytosol)

13. Ump Kinase, EC 2.7.4.14, 2.7.4.22, 2.7.4.4
   ATP + H+ + UMP <-> ADP + UDP  (cytosol)
   Genes: ske:Sked_19860 or gvg:HMPREF0421_20809

14. 2'-Deoxyuridine 5'-diphosphate:oxidized-thioredoxin, EC 1.17.4.1
   trdrd + UDP <-> dUDP + trdox + H2O  (cytosol)
   Genes: mev:Metev_0772 or gvh:HMPREF9231_0189 or gva:HMPREF0424_0176 or jpo:G7058_09485

15. ATP:dUMP phosphotransferase, EC 2.7.4.4, 2.7.4.9
   ATP + H+ + dUMP <-> ADP + dUDP  (cytosol)
   Genes: gvh:HMPREF9231_1283

16. 2'-Deoxycytidine diphosphate:oxidized-thioredoxin 2'-oxidoreductase, EC 1.17.4.1
   CDP + trdrd <-> dCDP + H2O + trdox  (cytosol)
   Genes: mev:Metev_0772 or gvh:HMPREF9231_0189 or gva:HMPREF0424_0176 or jpo:G7058_09485

17. Cytidylate Kinase, EC 2.7.4.14, 2.7.4.25
   ATP + H+ + dCMP <-> ADP + dCDP  (cytosol)
   Genes: ske:Sked_19860

18. Thioredoxin Reductase (Nadph), EC 1.6.4.5, 1.8.1.9
   NADPH + H+ + trdox <-> NADP + trdrd  (cytosol)
   Genes: psyh:D0S48_18060 or gvg:HMPREF0421_20118 or mhad:B586_13235 or cmr:Cycma_1744

19. 5,6-Dihydrothymine:NAD+ oxidoreductase, EC 1.3.1.1
   Dihydrothymine + NAD <-> Thymine + NADH + H+  (cytosol)
   Genes: xba:C7S18_03365

20. ODCase, EC 4.1.1.23
   H+ + Orotidylic acid -> CO2 + UMP  (cytosol)
   Genes: gvg:HMPREF0421_20759 or gvg:HMPREF0421_20750

21. Cytidine-5'-Monophosphate Phosphoribohydrolase, EC 3.2.2.10
   H2O + CMP <-> Cytosine + alpha-D-Ribose 5-phosphate  (cytosol)
   Genes: prag:EKN56_03970

22. ATP:pseudouridine 5'-phosphotransferase, EC 2.7.1.83
   Pseudouridine + ATP <-> Pseudouridine 5'-phosphate + ADP + H+  (cytosol)
   Genes: gvg:HMPREF0421_21148

23. 5'-Nucleotidase (Dcmp), EC 3.1.3.-, 3.1.3.5
   dCMP + H2O -> Deoxycytidine + Phosphate  (cytosol)
   Genes: bih:BIP78_1623

24. Cytidine-5'-Monophosphate Phosphohydrolase, EC 3.1.3.5, 3.1.3.91
   H2O + CMP -> Cytidine + Phosphate  (cytosol)
   Genes: bih:BIP78_1623

25. Cytidylate Kinase, EC 2.7.4.14, 2.7.4.25
   ATP + CMP + H+ <-> ADP + CDP  (cytosol)
   Genes: ske:Sked_19860

26. Dctp Deaminase, EC 3.5.4.13
   dCTP + H2O + H+ <-> NH3 + dUTP  (cytosol)
   Genes: gvh:HMPREF9231_0072

27. Dutp Pyrophosphatase, EC 3.6.1.19, 3.6.1.23
   dUTP + H2O -> PPi + 2 H+ + dUMP  (cytosol)
   Genes: gvh:HMPREF9231_1158 or gvg:HMPREF0421_20624 or cst:CLOST_0588

28. 5,10-Methylenetetrahydrofolate:dUMP C-methyltransferase, EC 2.1.1.45
   5-10-Methylenetetrahydrofolate + dUMP -> dTMP + Dihydrofolate  (cytosol)
   Genes: gvg:HMPREF0421_20547

29. Thymidylate Kinase, EC 2.7.4.12, 2.7.4.13, 2.7.4.9
   ATP + H+ + dTMP <-> dTDP + ADP  (cytosol)
   Genes: gvh:HMPREF9231_1283

30. 5'-nucleotidase (dTMP), EC 3.1.3.35, 3.1.3.5
   H2O + dTMP -> Thymidine + Phosphate  (cytosol)
   Genes: bih:BIP78_1623

31. 5'-Nucleotidase (Dump), EC 3.1.3.5
   H2O + dUMP -> Phosphate + Deoxyuridine  (cytosol)
   Genes: bih:BIP78_1623

32. CTP synthase, EC 6.3.4.2
   H2O + ATP + L-Glutamine + UTP -> ADP + Phosphate + L-Glutamate + CTP + 2 H+  (cytosol)
   Genes: gvg:HMPREF0421_21084

33. CTP aminohydrolase, EC 3.5.4.13
   H2O + CTP + H+ <-> NH3 + UTP  (cytosol)
   Genes: gvh:HMPREF9231_0072

34. Utp:Ammonia Ligase (Adp-Forming), EC 6.3.4.2
   ATP + NH3 + UTP -> ADP + Phosphate + CTP + 2 H+  (cytosol)
   Genes: gvg:HMPREF0421_21084

Subsystem: Pyrimidine metabolism